Cofactor and Prosthetic Group Biosynthesis, Queuosine biosynthesis in Pseudomonas putida KT2440
Subsystem of SI3_iJN1411final_flux_w_rhamnolipid_biosynthesis (liaochen1988/Source_code_for_Pseudomonas_Metabolomics_Paper), a genome-scale metabolic model of Pseudomonas putida KT2440. It holds 9 reactions and 3 genes.
The model file names no subsystems; reactions are grouped by the subsystem or pathway that their identifiers have in BiGG, VMH, KEGG or MetaCyc, so a group may be only a fragment of its pathway.

1. tRNA guanosine34 transglycosylase trnahis, EC 2.4.2.29
   7 aminomethyl 7 deazaguanine + tRNA His R -> Guanine + L Histidyl tRNA His preQ1 modified  (cytosol)
   Genes: PP_0833

2. S adenosylmethioninetRNA ribosyltransferase isomerase trnahis
   S Adenosyl L methionine + L Histidyl tRNA His preQ1 modified -> Adenine + 2 H + L Methionine + L Histidyl tRNA His epoxyqueuosine34  (cytosol)
   Genes: PP_0832

3. epoxyqueuosine reductase trnahis
   H + Nicotinamide adenine dinucleotide reduced + L Histidyl tRNA His epoxyqueuosine34 -> H2O + NAD+ + L Histidyl tRNA His queuosine34  (cytosol)
   Genes: PP_4900

4. tRNA guanosine34 transglycosylase trnatyr, EC 2.4.2.29
   7 aminomethyl 7 deazaguanine + tRNA Tyr R -> Guanine + tRNA Tyr preQ1 modified  (cytosol)
   Genes: PP_0833

5. S adenosylmethioninetRNA ribosyltransferase isomerase trnatyr
   S Adenosyl L methionine + tRNA Tyr preQ1 modified -> Adenine + 2 H + L Methionine + trnatyr epoxyqueuosine34  (cytosol)
   Genes: PP_0832

6. epoxyqueuosine reductase trnatyr
   H + Nicotinamide adenine dinucleotide reduced + trnatyr epoxyqueuosine34 -> H2O + NAD+ + tRNA tyr queuosine34  (cytosol)
   Genes: PP_4900

7. tRNA guanosine34 transglycosylase trnaasp, EC 2.4.2.29
   7 aminomethyl 7 deazaguanine + tRNA Asp R -> Guanine + tRNA Asp preQ1 modified  (cytosol)
   Genes: PP_0833

8. S adenosylmethioninetRNA ribosyltransferase isomerase trnaasp
   S Adenosyl L methionine + tRNA Asp preQ1 modified -> Adenine + 2 H + L Methionine + trnaasp epoxyqueuosine34  (cytosol)
   Genes: PP_0832

9. epoxyqueuosine reductase trnaasp
   H + Nicotinamide adenine dinucleotide reduced + trnaasp epoxyqueuosine34 -> H2O + NAD+ + tRNA asp queuosine34  (cytosol)
   Genes: PP_4900

Genes: PP_4900, PP_0832, PP_0833